One subsystem of SRR9275266.asm1 (Gibbons-Lab/2021_microbiome_course_data), a genome-scale metabolic model of an organism or community that the file does not name: 10 reactions and 7 genes.
The model file names no subsystems; reactions are grouped by the subsystem or pathway that their identifiers have in BiGG, VMH, KEGG or MetaCyc, so a group may be only a fragment of its pathway.

1. L-arginine transport via ABC system, EC 3.6.3.21
   L-Arginine [extracellular space] + ATP [cytosol] + H2O [cytosol] → ADP [cytosol] + L-Arginine [cytosol] + H+ [cytosol] + Phosphate [cytosol]
   Genes: k79_134_36 or k79_152_7 or k79_290_40 or k79_36_51

2. L-asparagine transport via ABC system
   L-Asparagine [extracellular space] + ATP [cytosol] + H2O [cytosol] → ADP [cytosol] + L-Asparagine [cytosol] + H+ [cytosol] + Phosphate [cytosol]
   Genes: k79_134_36 or k79_152_7 or k79_36_51

3. Glycine transport via ABC system
   ATP [cytosol] + Glycine [extracellular space] + H2O [cytosol] → ADP [cytosol] + Glycine [cytosol] + H+ [cytosol] + Phosphate [cytosol]
   Genes: k79_134_36 or k79_152_7 or k79_36_51

4. L-lysine transport via ABC system, EC 3.6.3.21
   ATP [cytosol] + H2O [cytosol] + L-Lysine [extracellular space] → ADP [cytosol] + H+ [cytosol] + L-Lysine [cytosol] + Phosphate [cytosol]
   Genes: k79_134_36 or k79_152_7 or k79_36_51

5. NAabc
   ATP [cytosol] + H2O [cytosol] + Sodium [extracellular space] → ADP [cytosol] + H+ [cytosol] + Sodium [cytosol] + Phosphate [cytosol]
   Genes: k79_213_7 or k79_37_14

6. PHEabc
   ATP [cytosol] + H2O [cytosol] + L-Phenylalanine [extracellular space] → ADP [cytosol] + H+ [cytosol] + L-Phenylalanine [cytosol] + Phosphate [cytosol]
   Genes: k79_134_36 or k79_152_7 or k79_36_51

7. L-serine transport via ABC system
   ATP [cytosol] + H2O [cytosol] + L-Serine [extracellular space] → ADP [cytosol] + H+ [cytosol] + Phosphate [cytosol] + L-Serine [cytosol]
   Genes: k79_134_36 or k79_152_7 or k79_36_51

8. L-threonine transport via ABC system
   ATP [cytosol] + H2O [cytosol] + L-Threonine [extracellular space] → ADP [cytosol] + H+ [cytosol] + Phosphate [cytosol] + L-Threonine [cytosol]
   Genes: k79_126_8 or k79_134_36 or k79_152_7 or k79_36_51

9. TRPabc
   ATP [cytosol] + H2O [cytosol] + L-Tryptophan [extracellular space] → ADP [cytosol] + H+ [cytosol] + Phosphate [cytosol] + L-Tryptophan [cytosol]
   Genes: k79_134_36 or k79_152_7 or k79_36_51

10. TYRabc
   ATP [cytosol] + H2O [cytosol] + L-Tyrosine [extracellular space] → ADP [cytosol] + H+ [cytosol] + Phosphate [cytosol] + L-Tyrosine [cytosol]
   Genes: k79_134_36 or k79_152_7 or k79_36_51

Subsystem: ATP-driven transport